modelSCE_Amylase (edkerk/pcSecYeastSpecies): Transport (part 31 of 43)
Organism: Saccharomyces cerevisiae S288C
9745 reactions and 290 genes.
The model file names no subsystems; reactions are grouped by the subsystem or pathway that their identifiers have in BiGG, VMH, KEGG or MetaCyc, so a group may be only a fragment of its pathway.

- YMR243C_subunit [mitochondrion] → YMR243C_subunit [cytoplasm]. export YMR243C subunit from m, no gene assigned.
- YMR256C_peptide [cytoplasm] → YMR256C_peptide [mitochondrion]. Importing YMR256C into m, no gene assigned.
- YMR256C_subunit [mitochondrion] → YMR256C_subunit [cytoplasm]. export YMR256C subunit from m, no gene assigned.
- YMR267W_peptide [cytoplasm] → YMR267W_peptide [mitochondrion]. Importing YMR267W into m, no gene assigned.
- YMR267W_subunit [mitochondrion] → YMR267W_subunit [cytoplasm]. export YMR267W subunit from m, no gene assigned.
- 10 H2O [cytoplasm] + 10 ATP [cytoplasm] + YMR272C_translocate_3 [cytoplasm] → 10 H+ [cytoplasm] + 10 phosphate [cytoplasm] + 10 ADP [cytoplasm] + YMR272C [endoplasmic reticulum]. YMR272C_Post_translation_PSTA_sec_BIP_NEFS_complex, no gene assigned.
- 8 Ubiquitin_for_Transfer [cytoplasm] + YMR272C_misf_G5 [endoplasmic reticulum] → 8 Ubiquitin [cytoplasm] + YMR272C_misf_G6 [cytoplasm]. YMR272C_ERADM_sec_Sbh1p_Sss1p_Ssh1p_Cdc48p_Ubx2p_Ufd1p_Npl4p_complex, no gene assigned.
- YMR272C_COP_coated [endoplasmic reticulum] → YMR272C_COP_coated [cytoplasm]. YMR272C_COPII_common_ERGLA_Sec12p_Sar1p_Sec23p_Sec24p_Erv29p COPII formation, no gene assigned.
- H2O [cytoplasm] + GTP [cytoplasm] + YMR272C_COP_coated [cytoplasm] → H+ [cytoplasm] + phosphate [cytoplasm] + GDP [cytoplasm] + YMR272C [Golgi]. YMR272C_COPII_common_ERGLA_Ypt1p_Uso1p_bug1p_Bet3p_Bet5p_Trs20p_Trs23p_Trs31p_Trs33p COPII fusion, no gene assigned.
- 2 H2O [cytoplasm] + 2 GTP [cytoplasm] + YMR272C_mature [Golgi] → 2 H+ [cytoplasm] + 2 phosphate [cytoplasm] + 2 GDP [cytoplasm] + YMR272C_mature_COPI_G1 [cytoplasm]. YMR272C mature GLER COPI formation Arf1p Gea1p Gea2p Rer1p Erd2p Cop1p Sec26p Sec27p Sec21p Ret2p Sec28p Ret3p, no gene assigned.
- YMR272C_mature_COPI_G1 [cytoplasm] → YMR272C_mature [endoplasmic reticulum]. YMR272C mature GLER COPI uncoating and fission Rer1p Ret2p Cop1p Sec27p Sec21p Bet1p, no gene assigned.
- YMR272C_mature [endoplasmic reticulum] → YMR272C_folding [endoplasmic reticulum membrane]. YMR272C_mature_GLER3_final demand, no gene assigned.
- YMR272C_folding [endoplasmic reticulum membrane] → r_0260_complex [cytoplasm]. r_0260_complex_formation, no gene assigned.
- YMR272C_folding [endoplasmic reticulum membrane] → r_0262_complex [cytoplasm]. r_0262_complex_formation, no gene assigned.
- YMR272C_folding [endoplasmic reticulum membrane] → r_0267_complex [cytoplasm]. r_0267_complex_formation, no gene assigned.
- YMR272C_folding [endoplasmic reticulum membrane] → r_0268_complex [cytoplasm]. r_0268_complex_formation, no gene assigned.
- YMR272C_folding [endoplasmic reticulum membrane] → r_0269_complex [cytoplasm]. r_0269_complex_formation, no gene assigned.
- YMR272C_folding [endoplasmic reticulum membrane] → r_0270_complex [cytoplasm]. r_0270_complex_formation, no gene assigned.
- H2O [cytoplasm] + YMR281W_translocate_3 [cytoplasm] → YMR281W [endoplasmic reticulum] + YMR281W_sp [endoplasmic reticulum]. YMR281W Signal peptidase, no gene assigned.
- YMR281W_sp [endoplasmic reticulum] → YMR281W_sp [cytoplasm]. YMR281W_export sp to cytosol, no gene assigned.
- 8 Ubiquitin_for_Transfer [cytoplasm] + YMR281W_misf_G5 [endoplasmic reticulum] → 8 Ubiquitin [cytoplasm] + YMR281W_misf_G6 [cytoplasm]. YMR281W_ERADM_sec_Sbh1p_Sss1p_Ssh1p_Cdc48p_Ubx2p_Ufd1p_Npl4p_complex, no gene assigned.
- YMR281W_COP_coated [endoplasmic reticulum] → YMR281W_COP_coated [cytoplasm]. YMR281W_COPII_common_ERGLA_Sec12p_Sar1p_Sec23p_Sec24p_Erv29p COPII formation, no gene assigned.
- H2O [cytoplasm] + GTP [cytoplasm] + YMR281W_COP_coated [cytoplasm] → H+ [cytoplasm] + phosphate [cytoplasm] + GDP [cytoplasm] + YMR281W [Golgi]. YMR281W_COPII_common_ERGLA_Ypt1p_Uso1p_bug1p_Bet3p_Bet5p_Trs20p_Trs23p_Trs31p_Trs33p COPII fusion, no gene assigned.
- 2 H2O [cytoplasm] + 2 GTP [cytoplasm] + YMR281W_mature [Golgi] → 2 H+ [cytoplasm] + 2 phosphate [cytoplasm] + 2 GDP [cytoplasm] + YMR281W_mature_COPI_G1 [cytoplasm]. YMR281W mature GLER COPI formation Arf1p Gea1p Gea2p Rer1p Erd2p Cop1p Sec26p Sec27p Sec21p Ret2p Sec28p Ret3p, no gene assigned.
- YMR281W_mature_COPI_G1 [cytoplasm] → YMR281W_mature [endoplasmic reticulum]. YMR281W mature GLER COPI uncoating and fission Rer1p Ret2p Cop1p Sec27p Sec21p Bet1p, no gene assigned.
- YMR281W_mature [endoplasmic reticulum] → YMR281W_folding [endoplasmic reticulum membrane]. YMR281W_mature_GLER3_final demand, no gene assigned.
- YMR281W_folding [endoplasmic reticulum membrane] → r_0518_fwd_complex [cytoplasm]. r_0518_fwd_complex_formation, no gene assigned.
- YMR281W_folding [endoplasmic reticulum membrane] → r_0518_rvs_complex [cytoplasm]. r_0518_rvs_complex_formation, no gene assigned.
- YMR281W_folding [endoplasmic reticulum membrane] → r_4702_complex [cytoplasm]. r_4702_complex_formation, no gene assigned.
- YMR293C_peptide [cytoplasm] → YMR293C_peptide [mitochondrion]. Importing YMR293C into m, no gene assigned.
- YMR293C_subunit [mitochondrion] → YMR293C_subunit [cytoplasm]. export YMR293C subunit from m, no gene assigned.
- 14 H2O [cytoplasm] + 14 ATP [cytoplasm] + YMR296C_translocate_3 [cytoplasm] → 14 H+ [cytoplasm] + 14 phosphate [cytoplasm] + 14 ADP [cytoplasm] + YMR296C [endoplasmic reticulum]. YMR296C_Post_translation_PSTA_sec_BIP_NEFS_complex, no gene assigned.
- 8 Ubiquitin_for_Transfer [cytoplasm] + YMR296C_misf_G5 [endoplasmic reticulum] → 8 Ubiquitin [cytoplasm] + YMR296C_misf_G6 [cytoplasm]. YMR296C_ERADM_sec_Sbh1p_Sss1p_Ssh1p_Cdc48p_Ubx2p_Ufd1p_Npl4p_complex, no gene assigned.
- YMR296C_COP_coated [endoplasmic reticulum] → YMR296C_COP_coated [cytoplasm]. YMR296C_COPII_common_ERGLA_Sec12p_Sar1p_Sec23p_Sec24p_Erv29p COPII formation, no gene assigned.
- H2O [cytoplasm] + GTP [cytoplasm] + YMR296C_COP_coated [cytoplasm] → H+ [cytoplasm] + phosphate [cytoplasm] + GDP [cytoplasm] + YMR296C [Golgi]. YMR296C_COPII_common_ERGLA_Ypt1p_Uso1p_bug1p_Bet3p_Bet5p_Trs20p_Trs23p_Trs31p_Trs33p COPII fusion, no gene assigned.
- 2 H2O [cytoplasm] + 2 GTP [cytoplasm] + YMR296C_mature [Golgi] → 2 H+ [cytoplasm] + 2 phosphate [cytoplasm] + 2 GDP [cytoplasm] + YMR296C_mature_COPI_G1 [cytoplasm]. YMR296C mature GLER COPI formation Arf1p Gea1p Gea2p Rer1p Erd2p Cop1p Sec26p Sec27p Sec21p Ret2p Sec28p Ret3p, no gene assigned.
- YMR296C_mature_COPI_G1 [cytoplasm] → YMR296C_mature [endoplasmic reticulum]. YMR296C mature GLER COPI uncoating and fission Rer1p Ret2p Cop1p Sec27p Sec21p Bet1p, no gene assigned.
- YMR296C_mature [endoplasmic reticulum] → YMR296C_folding [endoplasmic reticulum membrane]. YMR296C_mature_GLER3_final demand, no gene assigned.
- H2O [cytoplasm] + YMR298W_translocate_3 [cytoplasm] → YMR298W [endoplasmic reticulum] + YMR298W_sp [endoplasmic reticulum]. YMR298W Signal peptidase, no gene assigned.
- YMR298W_sp [endoplasmic reticulum] → YMR298W_sp [cytoplasm]. YMR298W_export sp to cytosol, no gene assigned.
- 8 Ubiquitin_for_Transfer [cytoplasm] + YMR298W_misf_G5 [endoplasmic reticulum] → 8 Ubiquitin [cytoplasm] + YMR298W_misf_G6 [cytoplasm]. YMR298W_ERADM_sec_Sbh1p_Sss1p_Ssh1p_Cdc48p_Ubx2p_Ufd1p_Npl4p_complex, no gene assigned.
- YMR298W_COP_coated [endoplasmic reticulum] → YMR298W_COP_coated [cytoplasm]. YMR298W_COPII_common_ERGLA_Sec12p_Sar1p_Sec23p_Sec24p_Erv29p COPII formation, no gene assigned.
- H2O [cytoplasm] + GTP [cytoplasm] + YMR298W_COP_coated [cytoplasm] → H+ [cytoplasm] + phosphate [cytoplasm] + GDP [cytoplasm] + YMR298W [Golgi]. YMR298W_COPII_common_ERGLA_Ypt1p_Uso1p_bug1p_Bet3p_Bet5p_Trs20p_Trs23p_Trs31p_Trs33p COPII fusion, no gene assigned.
- 2 H2O [cytoplasm] + 2 GTP [cytoplasm] + YMR298W_mature [Golgi] → 2 H+ [cytoplasm] + 2 phosphate [cytoplasm] + 2 GDP [cytoplasm] + YMR298W_mature_COPI_G1 [cytoplasm]. YMR298W mature GLER COPI formation Arf1p Gea1p Gea2p Rer1p Erd2p Cop1p Sec26p Sec27p Sec21p Ret2p Sec28p Ret3p, no gene assigned.
- YMR298W_mature_COPI_G1 [cytoplasm] → YMR298W_mature [endoplasmic reticulum]. YMR298W mature GLER COPI uncoating and fission Rer1p Ret2p Cop1p Sec27p Sec21p Bet1p, no gene assigned.
- YMR298W_mature [endoplasmic reticulum] → YMR298W_folding [endoplasmic reticulum membrane]. YMR298W_mature_GLER3_final demand, no gene assigned.
- YMR301C_peptide [cytoplasm] → YMR301C_peptide [mitochondrion]. Importing YMR301C into m, no gene assigned.
- YMR301C_subunit [mitochondrion] → YMR301C_subunit [cytoplasm]. export YMR301C subunit from m, no gene assigned.
- 45 H2O [cytoplasm] + 45 ATP [cytoplasm] + YMR306W_translocate_3 [cytoplasm] → 45 H+ [cytoplasm] + 45 phosphate [cytoplasm] + 45 ADP [cytoplasm] + YMR306W [endoplasmic reticulum]. YMR306W_Post_translation_PSTA_sec_BIP_NEFS_complex, no gene assigned.
- 8 Ubiquitin_for_Transfer [cytoplasm] + YMR306W_M9_misf_G5 [endoplasmic reticulum] → 8 Ubiquitin [cytoplasm] + YMR306W_M9_misf_G6 [cytoplasm]. YMR306W_M9_Survaliancecplx formation of misfoled protein_Yos9p_Hrd1p_Hrd3p, no gene assigned.
- YMR306W_M9_misf_G6 [cytoplasm] → 16 N-acetyl-alpha-D-glucosamine 1-phosphate [cytoplasm] + 56 D-mannose [endoplasmic reticulum] + YMR306W_misfolding [cytoplasm]. YMR306W M9 ERAD sec Dsk2p Rad23p Png1p Uba1p complex, no gene assigned.
- YMR306W_M8_COP_coated [endoplasmic reticulum] → YMR306W_M8_COP_coated [cytoplasm]. YMR306W_M8_COPII_common_ERGLA_Sec12p_Sar1p_Sec23p_Sec24p_Erv29p COPII formation, no gene assigned.
- H2O [cytoplasm] + GTP [cytoplasm] + YMR306W_M8_COP_coated [cytoplasm] → H+ [cytoplasm] + phosphate [cytoplasm] + GDP [cytoplasm] + YMR306W_M8 [Golgi]. YMR306W_M8_COPII_common_ERGLA_Ypt1p_Uso1p_bug1p_Bet3p_Bet5p_Trs20p_Trs23p_Trs31p_Trs33p COPII fusion, no gene assigned.
- YMR306W_M8_GNG_G4_mature [Golgi] → YMR306W_folding [mitochondrion]. YMR306W M8 GNG G4 mature transportFromGolgiToOthercompartment, no gene assigned.
- YMR306W_folding [mitochondrion] → r_0005_2_complex [cytoplasm]. r_0005_2_complex_formation, no gene assigned.
- YMR313C_peptide [cytoplasm] → YMR313C_peptide [lipid particle]. Importing YMR313C into lp, no gene assigned.
- YMR313C_subunit [lipid particle] → YMR313C_subunit [cytoplasm]. export YMR313C subunit from lp, no gene assigned.
- 14 H2O [cytoplasm] + 14 ATP [cytoplasm] + YMR319C_translocate_3 [cytoplasm] → 14 H+ [cytoplasm] + 14 phosphate [cytoplasm] + 14 ADP [cytoplasm] + YMR319C [endoplasmic reticulum]. YMR319C_Post_translation_PSTA_sec_BIP_NEFS_complex, no gene assigned.
- 8 Ubiquitin_for_Transfer [cytoplasm] + YMR319C_misf_G5 [endoplasmic reticulum] → 8 Ubiquitin [cytoplasm] + YMR319C_misf_G6 [cytoplasm]. YMR319C_Survaliancecplx formation of misfoled protein_Yos9p_Hrd1p_Hrd3p, no gene assigned.
- YMR319C_COP_coated [endoplasmic reticulum] → YMR319C_COP_coated [cytoplasm]. YMR319C_COPII_common_ERGLA_Sec12p_Sar1p_Sec23p_Sec24p_Erv29p COPII formation, no gene assigned.
- H2O [cytoplasm] + GTP [cytoplasm] + YMR319C_COP_coated [cytoplasm] → H+ [cytoplasm] + phosphate [cytoplasm] + GDP [cytoplasm] + YMR319C [Golgi]. YMR319C_COPII_common_ERGLA_Ypt1p_Uso1p_bug1p_Bet3p_Bet5p_Trs20p_Trs23p_Trs31p_Trs33p COPII fusion, no gene assigned.
- H2O [cytoplasm] + GTP [cytoplasm] + YMR319C_mature [Golgi] → H+ [cytoplasm] + phosphate [cytoplasm] + GDP [cytoplasm] + YMR319C_folding [cell envelope]. YMR319C mature LDSV Arf1p Sec3p Sec5p Sec6p Sec8p Sec10p Sec15p Exo70p Exo84p Sec4p Chc1p Clc1p, no gene assigned.
- YMR319C_folding [cell envelope] → r_1178_1_complex [cytoplasm]. r_1178_1_complex_formation, no gene assigned.
- YNL003C_peptide [cytoplasm] → YNL003C_peptide [mitochondrion]. Importing YNL003C into m, no gene assigned.
- YNL003C_subunit [mitochondrion] → YNL003C_subunit [cytoplasm]. export YNL003C subunit from m, no gene assigned.
- H2O [cytoplasm] + YNL029C_translocate_3 [cytoplasm] → YNL029C [endoplasmic reticulum] + YNL029C_sp [endoplasmic reticulum]. YNL029C Signal peptidase, no gene assigned.
- YNL029C_sp [endoplasmic reticulum] → YNL029C_sp [cytoplasm]. YNL029C_export sp to cytosol, no gene assigned.
- 8 Ubiquitin_for_Transfer [cytoplasm] + YNL029C_M9_misf_G5 [endoplasmic reticulum] → 8 Ubiquitin [cytoplasm] + YNL029C_M9_misf_G6 [cytoplasm]. YNL029C M9 ERADM sec Sbh1p Sss1p Ssh1p Cdc48p Ubx2p Ufd1p Npl4p complex, no gene assigned.
- YNL029C_M9_misf_G6 [cytoplasm] → 2 N-acetyl-alpha-D-glucosamine 1-phosphate [cytoplasm] + 7 D-mannose [endoplasmic reticulum] + YNL029C_misfolding [cytoplasm]. YNL029C M9 ERAD sec Dsk2p Rad23p Png1p Uba1p complex, no gene assigned.
- YNL029C_M8_COP_coated [endoplasmic reticulum] → YNL029C_M8_COP_coated [cytoplasm]. YNL029C_M8_COPII_common_ERGLA_Sec12p_Sar1p_Sec23p_Sec24p_Erv29p COPII formation, no gene assigned.
- H2O [cytoplasm] + GTP [cytoplasm] + YNL029C_M8_COP_coated [cytoplasm] → H+ [cytoplasm] + phosphate [cytoplasm] + GDP [cytoplasm] + YNL029C_M8 [Golgi]. YNL029C_M8_COPII_common_ERGLA_Ypt1p_Uso1p_bug1p_Bet3p_Bet5p_Trs20p_Trs23p_Trs31p_Trs33p COPII fusion, no gene assigned.
- 2 H2O [cytoplasm] + 2 GTP [cytoplasm] + YNL029C_M8_GNG_G4_mature [Golgi] → 2 H+ [cytoplasm] + 2 phosphate [cytoplasm] + 2 GDP [cytoplasm] + YNL029C_M8_GNG_G4_mature_COPI_G1 [cytoplasm]. YNL029C M8 GNG G4 mature GLER COPI formation Arf1p Gea1p Gea2p Rer1p Erd2p Cop1p Sec26p Sec27p Sec21p Ret2p Sec28p Ret3p, no gene assigned.
- YNL029C_M8_GNG_G4_mature_COPI_G1 [cytoplasm] → YNL029C_mature [endoplasmic reticulum]. YNL029C M8 GNG G4 mature GLER COPI uncoating and fission Rer1p Ret2p Cop1p Sec27p Sec21p Bet1p, no gene assigned.
- YNL037C_peptide [cytoplasm] → YNL037C_peptide [mitochondrion]. Importing YNL037C into m, no gene assigned.
- YNL037C_subunit [mitochondrion] → YNL037C_subunit [cytoplasm]. export YNL037C subunit from m, no gene assigned.
- YNL038W_translocate_2 [cytoplasm] → YNL038W [endoplasmic reticulum]. YNL038W_Post_translation_PSTB_sec_Get1_Get2_complex, no gene assigned.
- YNL038W_GPI_G1 [endoplasmic reticulum] → palmitate [endoplasmic reticulum membrane] + YNL038W_GPI_G2 [endoplasmic reticulum]. YNL038W_GPI_removes the acyl chain from the inositol_Bst1p, no gene assigned.
- 8 Ubiquitin_for_Transfer [cytoplasm] + YNL038W_GPI_G6_misf_G5 [endoplasmic reticulum] → 8 Ubiquitin [cytoplasm] + YNL038W_GPI_G6_misf_G6 [cytoplasm]. YNL038W_GPI_G6_Survaliancecplx formation of misfoled protein_Yos9p_Hrd1p_Hrd3p, no gene assigned.
- YNL038W_GPI_G6_GPI_G1_COP [endoplasmic reticulum] → YNL038W_GPI_G6_GPI_G2_COP [cytoplasm]. YNL038W_GPI_G6_COPII_GPI_ERGLB_Sec13p_Sec31p_Sec16p_Sed4p_Sec5p_Sec17p COPII formation, no gene assigned.
- H2O [cytoplasm] + GTP [cytoplasm] + YNL038W_GPI_G6_GPI_G2_COP [cytoplasm] → H+ [cytoplasm] + phosphate [cytoplasm] + GDP [cytoplasm] + YNL038W_GPI_G6 [Golgi]. YNL038W_GPI_G6_COPII_GPI_ERGLB_Ypt1p_Uso1p_bug1p_Bet3p_Bet5p_Trs20p_Trs23p_Trs31p_Trs33p COPII fusion, no gene assigned.
- YNL038W_GPI_G6_mature [Golgi] → YNL038W_folding [cytoplasm]. YNL038W GPI G6 mature transportFromGolgiToOthercompartment, no gene assigned.
- H2O [cytoplasm] + YNL048W_translocate_3 [cytoplasm] → YNL048W [endoplasmic reticulum] + YNL048W_sp [endoplasmic reticulum]. YNL048W Signal peptidase, no gene assigned.
- YNL048W_sp [endoplasmic reticulum] → YNL048W_sp [cytoplasm]. YNL048W_export sp to cytosol, no gene assigned.
- 8 Ubiquitin_for_Transfer [cytoplasm] + YNL048W_M9_misf_G5 [endoplasmic reticulum] → 8 Ubiquitin [cytoplasm] + YNL048W_M9_misf_G6 [cytoplasm]. YNL048W M9 ERADM sec Sbh1p Sss1p Ssh1p Cdc48p Ubx2p Ufd1p Npl4p complex, no gene assigned.
- YNL048W_M9_misf_G6 [cytoplasm] → 8 N-acetyl-alpha-D-glucosamine 1-phosphate [cytoplasm] + 28 D-mannose [endoplasmic reticulum] + YNL048W_misfolding [cytoplasm]. YNL048W M9 ERAD sec Dsk2p Rad23p Png1p Uba1p complex, no gene assigned.
- YNL048W_M8_COP_coated [endoplasmic reticulum] → YNL048W_M8_COP_coated [cytoplasm]. YNL048W_M8_COPII_common_ERGLA_Sec12p_Sar1p_Sec23p_Sec24p_Erv29p COPII formation, no gene assigned.
- H2O [cytoplasm] + GTP [cytoplasm] + YNL048W_M8_COP_coated [cytoplasm] → H+ [cytoplasm] + phosphate [cytoplasm] + GDP [cytoplasm] + YNL048W_M8 [Golgi]. YNL048W_M8_COPII_common_ERGLA_Ypt1p_Uso1p_bug1p_Bet3p_Bet5p_Trs20p_Trs23p_Trs31p_Trs33p COPII fusion, no gene assigned.
- 2 H2O [cytoplasm] + 2 GTP [cytoplasm] + YNL048W_M8_GNG_G4_mature [Golgi] → 2 H+ [cytoplasm] + 2 phosphate [cytoplasm] + 2 GDP [cytoplasm] + YNL048W_M8_GNG_G4_mature_COPI_G1 [cytoplasm]. YNL048W M8 GNG G4 mature GLER COPI formation Arf1p Gea1p Gea2p Rer1p Erd2p Cop1p Sec26p Sec27p Sec21p Ret2p Sec28p Ret3p, no gene assigned.
- YNL048W_M8_GNG_G4_mature_COPI_G1 [cytoplasm] → YNL048W_mature [endoplasmic reticulum]. YNL048W M8 GNG G4 mature GLER COPI uncoating and fission Rer1p Ret2p Cop1p Sec27p Sec21p Bet1p, no gene assigned.
- YNL048W_mature [endoplasmic reticulum] → YNL048W_folding [endoplasmic reticulum membrane]. YNL048W_M8_GNG_G4_mature_GLER3_final demand, no gene assigned.
- YNL048W_folding [endoplasmic reticulum membrane] → r_4310_fwd_complex [cytoplasm]. r_4310_fwd_complex_formation, no gene assigned.
- YNL048W_folding [endoplasmic reticulum membrane] → r_4310_rvs_complex [cytoplasm]. r_4310_rvs_complex_formation, no gene assigned.
- YNL048W_folding [endoplasmic reticulum membrane] → r_4311_fwd_complex [cytoplasm]. r_4311_fwd_complex_formation, no gene assigned.
- YNL048W_folding [endoplasmic reticulum membrane] → r_4311_rvs_complex [cytoplasm]. r_4311_rvs_complex_formation, no gene assigned.
- YNL048W_folding [endoplasmic reticulum membrane] → r_4678_complex [cytoplasm]. r_4678_complex_formation, no gene assigned.
- YNL048W_folding [endoplasmic reticulum membrane] → r_4679_complex [cytoplasm]. r_4679_complex_formation, no gene assigned.
- YNL052W_peptide [cytoplasm] → YNL052W_peptide [mitochondrion]. Importing YNL052W into m, no gene assigned.
- YNL052W_subunit [mitochondrion] → YNL052W_subunit [cytoplasm]. export YNL052W subunit from m, no gene assigned.
- 15 H2O [cytoplasm] + 15 ATP [cytoplasm] + YNL065W_translocate_3 [cytoplasm] → 15 H+ [cytoplasm] + 15 phosphate [cytoplasm] + 15 ADP [cytoplasm] + YNL065W [endoplasmic reticulum]. YNL065W_Post_translation_PSTA_sec_BIP_NEFS_complex, no gene assigned.
- 8 Ubiquitin_for_Transfer [cytoplasm] + YNL065W_misf_G5 [endoplasmic reticulum] → 8 Ubiquitin [cytoplasm] + YNL065W_misf_G6 [cytoplasm]. YNL065W_Survaliancecplx formation of misfoled protein_Yos9p_Hrd1p_Hrd3p, no gene assigned.
- YNL065W_COP_coated [endoplasmic reticulum] → YNL065W_COP_coated [cytoplasm]. YNL065W_COPII_common_ERGLA_Sec12p_Sar1p_Sec23p_Sec24p_Erv29p COPII formation, no gene assigned.
- H2O [cytoplasm] + GTP [cytoplasm] + YNL065W_COP_coated [cytoplasm] → H+ [cytoplasm] + phosphate [cytoplasm] + GDP [cytoplasm] + YNL065W [Golgi]. YNL065W_COPII_common_ERGLA_Ypt1p_Uso1p_bug1p_Bet3p_Bet5p_Trs20p_Trs23p_Trs31p_Trs33p COPII fusion, no gene assigned.
- H2O [cytoplasm] + GTP [cytoplasm] + YNL065W_mature [Golgi] → H+ [cytoplasm] + phosphate [cytoplasm] + GDP [cytoplasm] + YNL065W_folding [cell envelope]. YNL065W mature LDSV Arf1p Sec3p Sec5p Sec6p Sec8p Sec10p Sec15p Exo70p Exo84p Sec4p Chc1p Clc1p, no gene assigned.
- YNL065W_folding [cell envelope] → r_1795_fwd_complex [cytoplasm]. r_1795_fwd_complex_formation, no gene assigned.
- YNL065W_folding [cell envelope] → r_1795_rvs_complex [cytoplasm]. r_1795_rvs_complex_formation, no gene assigned.
- YNL065W_folding [cell envelope] → r_1816_fwd_complex [cytoplasm]. r_1816_fwd_complex_formation, no gene assigned.
- YNL065W_folding [cell envelope] → r_1816_rvs_complex [cytoplasm]. r_1816_rvs_complex_formation, no gene assigned.
- YNL065W_folding [cell envelope] → r_2190_fwd_complex [cytoplasm]. r_2190_fwd_complex_formation, no gene assigned.
- YNL065W_folding [cell envelope] → r_2190_rvs_complex [cytoplasm]. r_2190_rvs_complex_formation, no gene assigned.
- YNL065W_folding [cell envelope] → r_2191_fwd_complex [cytoplasm]. r_2191_fwd_complex_formation, no gene assigned.
- YNL065W_folding [cell envelope] → r_2191_rvs_complex [cytoplasm]. r_2191_rvs_complex_formation, no gene assigned.
- YNL065W_folding [cell envelope] → r_4493_fwd_complex [cytoplasm]. r_4493_fwd_complex_formation, no gene assigned.
- YNL065W_folding [cell envelope] → r_4493_rvs_complex [cytoplasm]. r_4493_rvs_complex_formation, no gene assigned.
- YNL071W_peptide [cytoplasm] → YNL071W_peptide [mitochondrion]. Importing YNL071W into m, no gene assigned.
- YNL071W_subunit [mitochondrion] → YNL071W_subunit [cytoplasm]. export YNL071W subunit from m, no gene assigned.
- YNL073W_peptide [cytoplasm] → YNL073W_peptide [mitochondrion]. Importing YNL073W into m, no gene assigned.
- YNL073W_subunit [mitochondrion] → YNL073W_subunit [cytoplasm]. export YNL073W subunit from m, no gene assigned.
- 18 H2O [cytoplasm] + 18 ATP [cytoplasm] + YNL101W_translocate_3 [cytoplasm] → 18 H+ [cytoplasm] + 18 phosphate [cytoplasm] + 18 ADP [cytoplasm] + YNL101W [endoplasmic reticulum]. YNL101W_Post_translation_PSTA_sec_BIP_NEFS_complex, no gene assigned.
- 8 Ubiquitin_for_Transfer [cytoplasm] + YNL101W_misf_G5 [endoplasmic reticulum] → 8 Ubiquitin [cytoplasm] + YNL101W_misf_G6 [cytoplasm]. YNL101W_Survaliancecplx formation of misfoled protein_Yos9p_Hrd1p_Hrd3p, no gene assigned.
- YNL101W_COP_coated [endoplasmic reticulum] → YNL101W_COP_coated [cytoplasm]. YNL101W_COPII_common_ERGLA_Sec12p_Sar1p_Sec23p_Sec24p_Erv29p COPII formation, no gene assigned.
- H2O [cytoplasm] + GTP [cytoplasm] + YNL101W_COP_coated [cytoplasm] → H+ [cytoplasm] + phosphate [cytoplasm] + GDP [cytoplasm] + YNL101W [Golgi]. YNL101W_COPII_common_ERGLA_Ypt1p_Uso1p_bug1p_Bet3p_Bet5p_Trs20p_Trs23p_Trs31p_Trs33p COPII fusion, no gene assigned.
- 4 H2O [cytoplasm] + 4 GTP [cytoplasm] + YNL101W_mature [Golgi] → 4 H+ [cytoplasm] + 4 phosphate [cytoplasm] + 4 GDP [cytoplasm] + YNL101W_folding [vacuolar membrane]. YNL101W_mature_Direct vacuol transit pathway_Apl6p_Aps3p_Apm3p_Apl5p_Vam3p_Clc1p_Chc1p_Arf1p_Swa2p_Vps1p, no gene assigned.
- YNL101W_folding [vacuolar membrane] → r_1188_2_complex [cytoplasm]. r_1188_2_complex_formation, no gene assigned.
- YNL101W_folding [vacuolar membrane] → r_1198_2_complex [cytoplasm]. r_1198_2_complex_formation, no gene assigned.
- YNL101W_folding [vacuolar membrane] → r_1204_2_complex [cytoplasm]. r_1204_2_complex_formation, no gene assigned.
- YNL101W_folding [vacuolar membrane] → r_1210_2_complex [cytoplasm]. r_1210_2_complex_formation, no gene assigned.
- YNL101W_folding [vacuolar membrane] → r_1222_2_complex [cytoplasm]. r_1222_2_complex_formation, no gene assigned.
- YNL129W_peptide [cytoplasm] → YNL129W_peptide [vacuole]. Importing YNL129W into v, no gene assigned.
- YNL129W_subunit [vacuole] → YNL129W_subunit [cytoplasm]. export YNL129W subunit from v, no gene assigned.
- YNL130C_peptide [cytoplasm] → YNL130C_peptide [mitochondrion]. Importing YNL130C into m, no gene assigned.
- YNL130C_subunit [mitochondrion] → YNL130C_subunit [cytoplasm]. export YNL130C subunit from m, no gene assigned.
- H2O [cytoplasm] + YNL142W_translocate_3 [cytoplasm] → YNL142W [endoplasmic reticulum] + YNL142W_sp [endoplasmic reticulum]. YNL142W Signal peptidase, no gene assigned.
- YNL142W_sp [endoplasmic reticulum] → YNL142W_sp [cytoplasm]. YNL142W_export sp to cytosol, no gene assigned.
- 8 Ubiquitin_for_Transfer [cytoplasm] + YNL142W_M9_misf_G5 [endoplasmic reticulum] → 8 Ubiquitin [cytoplasm] + YNL142W_M9_misf_G6 [cytoplasm]. YNL142W_M9_Survaliancecplx formation of misfoled protein_Yos9p_Hrd1p_Hrd3p, no gene assigned.
- YNL142W_M9_misf_G6 [cytoplasm] → 2 N-acetyl-alpha-D-glucosamine 1-phosphate [cytoplasm] + 7 D-mannose [endoplasmic reticulum] + YNL142W_misfolding [cytoplasm]. YNL142W M9 ERAD sec Dsk2p Rad23p Png1p Uba1p complex, no gene assigned.
- YNL142W_M8_COP_coated [endoplasmic reticulum] → YNL142W_M8_COP_coated [cytoplasm]. YNL142W_M8_COPII_common_ERGLA_Sec12p_Sar1p_Sec23p_Sec24p_Erv29p COPII formation, no gene assigned.
- H2O [cytoplasm] + GTP [cytoplasm] + YNL142W_M8_COP_coated [cytoplasm] → H+ [cytoplasm] + phosphate [cytoplasm] + GDP [cytoplasm] + YNL142W_M8 [Golgi]. YNL142W_M8_COPII_common_ERGLA_Ypt1p_Uso1p_bug1p_Bet3p_Bet5p_Trs20p_Trs23p_Trs31p_Trs33p COPII fusion, no gene assigned.
- H2O [cytoplasm] + GTP [cytoplasm] + YNL142W_M8_GNG_G4_mature [Golgi] → H+ [cytoplasm] + phosphate [cytoplasm] + GDP [cytoplasm] + YNL142W_folding [cell envelope]. YNL142W M8 GNG G4 mature LDSV Arf1p Sec3p Sec5p Sec6p Sec8p Sec10p Sec15p Exo70p Exo84p Sec4p Chc1p Clc1p, no gene assigned.
- 3 YNL142W_folding [cell envelope] → r_1115_3_fwd_complex [cytoplasm]. r_1115_3_fwd_complex_formation, no gene assigned.
- 3 YNL142W_folding [cell envelope] → r_1115_3_rvs_complex [cytoplasm]. r_1115_3_rvs_complex_formation, no gene assigned.
- YNL169C_peptide [cytoplasm] → YNL169C_peptide [mitochondrion]. Importing YNL169C into m, no gene assigned.
- YNL169C_subunit [mitochondrion] → YNL169C_subunit [cytoplasm]. export YNL169C subunit from m, no gene assigned.
- 28 H2O [cytoplasm] + 28 ATP [cytoplasm] + YNL192W_translocate_3 [cytoplasm] → 28 H+ [cytoplasm] + 28 phosphate [cytoplasm] + 28 ADP [cytoplasm] + YNL192W [endoplasmic reticulum]. YNL192W_Post_translation_PSTA_sec_BIP_NEFS_complex, no gene assigned.
- 8 Ubiquitin_for_Transfer [cytoplasm] + YNL192W_misf_G5 [endoplasmic reticulum] → 8 Ubiquitin [cytoplasm] + YNL192W_misf_G6 [cytoplasm]. YNL192W_Survaliancecplx formation of misfoled protein_Yos9p_Hrd1p_Hrd3p, no gene assigned.
- YNL192W_COP_coated [endoplasmic reticulum] → YNL192W_COP_coated [cytoplasm]. YNL192W_COPII_common_ERGLA_Sec12p_Sar1p_Sec23p_Sec24p_Erv29p COPII formation, no gene assigned.
- H2O [cytoplasm] + GTP [cytoplasm] + YNL192W_COP_coated [cytoplasm] → H+ [cytoplasm] + phosphate [cytoplasm] + GDP [cytoplasm] + YNL192W [Golgi]. YNL192W_COPII_common_ERGLA_Ypt1p_Uso1p_bug1p_Bet3p_Bet5p_Trs20p_Trs23p_Trs31p_Trs33p COPII fusion, no gene assigned.
- H2O [cytoplasm] + GTP [cytoplasm] + YNL192W_mature [Golgi] → H+ [cytoplasm] + phosphate [cytoplasm] + GDP [cytoplasm] + YNL192W_folding [cell envelope]. YNL192W mature LDSV Arf1p Sec3p Sec5p Sec6p Sec8p Sec10p Sec15p Exo70p Exo84p Sec4p Chc1p Clc1p, no gene assigned.
- YNL192W_folding [cell envelope] → r_0272_3_complex [cytoplasm]. r_0272_3_complex_formation, no gene assigned.
- YNL202W_peptide [cytoplasm] → YNL202W_peptide [peroxisome]. Importing YNL202W into p, no gene assigned.
- YNL202W_subunit [peroxisome] → YNL202W_subunit [cytoplasm]. export YNL202W subunit from p, no gene assigned.
- H2O [cytoplasm] + YNL219C_translocate_3 [cytoplasm] → YNL219C [endoplasmic reticulum] + YNL219C_sp [endoplasmic reticulum]. YNL219C Signal peptidase, no gene assigned.
- YNL219C_sp [endoplasmic reticulum] → YNL219C_sp [cytoplasm]. YNL219C_export sp to cytosol, no gene assigned.
- 8 Ubiquitin_for_Transfer [cytoplasm] + YNL219C_misf_G5 [endoplasmic reticulum] → 8 Ubiquitin [cytoplasm] + YNL219C_misf_G6 [cytoplasm]. YNL219C_ERADM_sec_Sbh1p_Sss1p_Ssh1p_Cdc48p_Ubx2p_Ufd1p_Npl4p_complex, no gene assigned.
- YNL219C_COP_coated [endoplasmic reticulum] → YNL219C_COP_coated [cytoplasm]. YNL219C_COPII_common_ERGLA_Sec12p_Sar1p_Sec23p_Sec24p_Erv29p COPII formation, no gene assigned.
- H2O [cytoplasm] + GTP [cytoplasm] + YNL219C_COP_coated [cytoplasm] → H+ [cytoplasm] + phosphate [cytoplasm] + GDP [cytoplasm] + YNL219C [Golgi]. YNL219C_COPII_common_ERGLA_Ypt1p_Uso1p_bug1p_Bet3p_Bet5p_Trs20p_Trs23p_Trs31p_Trs33p COPII fusion, no gene assigned.
- 2 H2O [cytoplasm] + 2 GTP [cytoplasm] + YNL219C_mature [Golgi] → 2 H+ [cytoplasm] + 2 phosphate [cytoplasm] + 2 GDP [cytoplasm] + YNL219C_mature_COPI_G1 [cytoplasm]. YNL219C mature GLER COPI formation Arf1p Gea1p Gea2p Rer1p Erd2p Cop1p Sec26p Sec27p Sec21p Ret2p Sec28p Ret3p, no gene assigned.
- YNL219C_mature_COPI_G1 [cytoplasm] → YNL219C_mature [endoplasmic reticulum]. YNL219C mature GLER COPI uncoating and fission Rer1p Ret2p Cop1p Sec27p Sec21p Bet1p, no gene assigned.
- YNL219C_mature [endoplasmic reticulum] → YNL219C_folding [endoplasmic reticulum membrane]. YNL219C_mature_GLER3_final demand, no gene assigned.
- YNL219C_folding [endoplasmic reticulum membrane] → r_4313_fwd_complex [cytoplasm]. r_4313_fwd_complex_formation, no gene assigned.
- YNL219C_folding [endoplasmic reticulum membrane] → r_4313_rvs_complex [cytoplasm]. r_4313_rvs_complex_formation, no gene assigned.
- YNL219C_folding [endoplasmic reticulum membrane] → r_4314_fwd_complex [cytoplasm]. r_4314_fwd_complex_formation, no gene assigned.
- YNL219C_folding [endoplasmic reticulum membrane] → r_4314_rvs_complex [cytoplasm]. r_4314_rvs_complex_formation, no gene assigned.
- YNL219C_folding [endoplasmic reticulum membrane] → r_4683_fwd_complex [cytoplasm]. r_4683_fwd_complex_formation, no gene assigned.
- YNL219C_folding [endoplasmic reticulum membrane] → r_4683_rvs_complex [cytoplasm]. r_4683_rvs_complex_formation, no gene assigned.
- YNL219C_folding [endoplasmic reticulum membrane] → r_4685_fwd_complex [cytoplasm]. r_4685_fwd_complex_formation, no gene assigned.
- YNL219C_folding [endoplasmic reticulum membrane] → r_4685_rvs_complex [cytoplasm]. r_4685_rvs_complex_formation, no gene assigned.
- YNL256W_peptide [cytoplasm] → YNL256W_peptide [mitochondrion]. Importing YNL256W into m, no gene assigned.
- YNL256W_subunit [mitochondrion] → YNL256W_subunit [cytoplasm]. export YNL256W subunit from m, no gene assigned.
- YNL267W_peptide [cytoplasm] → YNL267W_peptide [nucleus]. Importing YNL267W into n, no gene assigned.
- YNL267W_subunit [nucleus] → YNL267W_subunit [cytoplasm]. export YNL267W subunit from n, no gene assigned.
- 15 H2O [cytoplasm] + 15 ATP [cytoplasm] + YNL268W_translocate_3 [cytoplasm] → 15 H+ [cytoplasm] + 15 phosphate [cytoplasm] + 15 ADP [cytoplasm] + YNL268W [endoplasmic reticulum]. YNL268W_Post_translation_PSTA_sec_BIP_NEFS_complex, no gene assigned.
- 8 Ubiquitin_for_Transfer [cytoplasm] + YNL268W_misf_G5 [endoplasmic reticulum] → 8 Ubiquitin [cytoplasm] + YNL268W_misf_G6 [cytoplasm]. YNL268W_Survaliancecplx formation of misfoled protein_Yos9p_Hrd1p_Hrd3p, no gene assigned.
- YNL268W_COP_coated [endoplasmic reticulum] → YNL268W_COP_coated [cytoplasm]. YNL268W_COPII_common_ERGLA_Sec12p_Sar1p_Sec23p_Sec24p_Erv29p COPII formation, no gene assigned.
- H2O [cytoplasm] + GTP [cytoplasm] + YNL268W_COP_coated [cytoplasm] → H+ [cytoplasm] + phosphate [cytoplasm] + GDP [cytoplasm] + YNL268W [Golgi]. YNL268W_COPII_common_ERGLA_Ypt1p_Uso1p_bug1p_Bet3p_Bet5p_Trs20p_Trs23p_Trs31p_Trs33p COPII fusion, no gene assigned.
- H2O [cytoplasm] + GTP [cytoplasm] + YNL268W_mature [Golgi] → H+ [cytoplasm] + phosphate [cytoplasm] + GDP [cytoplasm] + YNL268W_folding [cell envelope]. YNL268W mature LDSV Arf1p Sec3p Sec5p Sec6p Sec8p Sec10p Sec15p Exo70p Exo84p Sec4p Chc1p Clc1p, no gene assigned.
- YNL268W_folding [cell envelope] → r_1213_2_fwd_complex [cytoplasm]. r_1213_2_fwd_complex_formation, no gene assigned.
- YNL268W_folding [cell envelope] → r_1213_2_rvs_complex [cytoplasm]. r_1213_2_rvs_complex_formation, no gene assigned.
- 14 H2O [cytoplasm] + 14 ATP [cytoplasm] + YNL270C_translocate_3 [cytoplasm] → 14 H+ [cytoplasm] + 14 phosphate [cytoplasm] + 14 ADP [cytoplasm] + YNL270C [endoplasmic reticulum]. YNL270C_Post_translation_PSTA_sec_BIP_NEFS_complex, no gene assigned.
- 8 Ubiquitin_for_Transfer [cytoplasm] + YNL270C_misf_G5 [endoplasmic reticulum] → 8 Ubiquitin [cytoplasm] + YNL270C_misf_G6 [cytoplasm]. YNL270C_Survaliancecplx formation of misfoled protein_Yos9p_Hrd1p_Hrd3p, no gene assigned.
- YNL270C_COP_coated [endoplasmic reticulum] → YNL270C_COP_coated [cytoplasm]. YNL270C_COPII_common_ERGLA_Sec12p_Sar1p_Sec23p_Sec24p_Erv29p COPII formation, no gene assigned.
- H2O [cytoplasm] + GTP [cytoplasm] + YNL270C_COP_coated [cytoplasm] → H+ [cytoplasm] + phosphate [cytoplasm] + GDP [cytoplasm] + YNL270C [Golgi]. YNL270C_COPII_common_ERGLA_Ypt1p_Uso1p_bug1p_Bet3p_Bet5p_Trs20p_Trs23p_Trs31p_Trs33p COPII fusion, no gene assigned.
- H2O [cytoplasm] + GTP [cytoplasm] + YNL270C_mature [Golgi] → H+ [cytoplasm] + phosphate [cytoplasm] + GDP [cytoplasm] + YNL270C_folding [cell envelope]. YNL270C mature LDSV Arf1p Sec3p Sec5p Sec6p Sec8p Sec10p Sec15p Exo70p Exo84p Sec4p Chc1p Clc1p, no gene assigned.
- YNL270C_folding [cell envelope] → r_1184_3_fwd_complex [cytoplasm]. r_1184_3_fwd_complex_formation, no gene assigned.
- YNL270C_folding [cell envelope] → r_1184_3_rvs_complex [cytoplasm]. r_1184_3_rvs_complex_formation, no gene assigned.
- 14 H2O [cytoplasm] + 14 ATP [cytoplasm] + YNL275W_translocate_3 [cytoplasm] → 14 H+ [cytoplasm] + 14 phosphate [cytoplasm] + 14 ADP [cytoplasm] + YNL275W [endoplasmic reticulum]. YNL275W_Post_translation_PSTA_sec_BIP_NEFS_complex, no gene assigned.
- 8 Ubiquitin_for_Transfer [cytoplasm] + YNL275W_misf_G5 [endoplasmic reticulum] → 8 Ubiquitin [cytoplasm] + YNL275W_misf_G6 [cytoplasm]. YNL275W_Survaliancecplx formation of misfoled protein_Yos9p_Hrd1p_Hrd3p, no gene assigned.
- YNL275W_COP_coated [endoplasmic reticulum] → YNL275W_COP_coated [cytoplasm]. YNL275W_COPII_common_ERGLA_Sec12p_Sar1p_Sec23p_Sec24p_Erv29p COPII formation, no gene assigned.
- H2O [cytoplasm] + GTP [cytoplasm] + YNL275W_COP_coated [cytoplasm] → H+ [cytoplasm] + phosphate [cytoplasm] + GDP [cytoplasm] + YNL275W [Golgi]. YNL275W_COPII_common_ERGLA_Ypt1p_Uso1p_bug1p_Bet3p_Bet5p_Trs20p_Trs23p_Trs31p_Trs33p COPII fusion, no gene assigned.
- H2O [cytoplasm] + GTP [cytoplasm] + YNL275W_mature [Golgi] → H+ [cytoplasm] + phosphate [cytoplasm] + GDP [cytoplasm] + YNL275W_folding [cell envelope]. YNL275W mature LDSV Arf1p Sec3p Sec5p Sec6p Sec8p Sec10p Sec15p Exo70p Exo84p Sec4p Chc1p Clc1p, no gene assigned.
- YNL275W_folding [cell envelope] → r_4588_fwd_complex [cytoplasm]. r_4588_fwd_complex_formation, no gene assigned.
- YNL275W_folding [cell envelope] → r_4588_rvs_complex [cytoplasm]. r_4588_rvs_complex_formation, no gene assigned.
- 11 H2O [cytoplasm] + 11 ATP [cytoplasm] + YNL280C_translocate_3 [cytoplasm] → 11 H+ [cytoplasm] + 11 phosphate [cytoplasm] + 11 ADP [cytoplasm] + YNL280C [endoplasmic reticulum]. YNL280C_Post_translation_PSTA_sec_BIP_NEFS_complex, no gene assigned.
- 8 Ubiquitin_for_Transfer [cytoplasm] + YNL280C_misf_G5 [endoplasmic reticulum] → 8 Ubiquitin [cytoplasm] + YNL280C_misf_G6 [cytoplasm]. YNL280C_ERADM_sec_Sbh1p_Sss1p_Ssh1p_Cdc48p_Ubx2p_Ufd1p_Npl4p_complex, no gene assigned.
- YNL280C_COP_coated [endoplasmic reticulum] → YNL280C_COP_coated [cytoplasm]. YNL280C_COPII_common_ERGLA_Sec12p_Sar1p_Sec23p_Sec24p_Erv29p COPII formation, no gene assigned.
- H2O [cytoplasm] + GTP [cytoplasm] + YNL280C_COP_coated [cytoplasm] → H+ [cytoplasm] + phosphate [cytoplasm] + GDP [cytoplasm] + YNL280C [Golgi]. YNL280C_COPII_common_ERGLA_Ypt1p_Uso1p_bug1p_Bet3p_Bet5p_Trs20p_Trs23p_Trs31p_Trs33p COPII fusion, no gene assigned.
- 2 H2O [cytoplasm] + 2 GTP [cytoplasm] + YNL280C_mature [Golgi] → 2 H+ [cytoplasm] + 2 phosphate [cytoplasm] + 2 GDP [cytoplasm] + YNL280C_mature_COPI_G1 [cytoplasm]. YNL280C mature GLER COPI formation Arf1p Gea1p Gea2p Rer1p Erd2p Cop1p Sec26p Sec27p Sec21p Ret2p Sec28p Ret3p, no gene assigned.
- YNL280C_mature_COPI_G1 [cytoplasm] → YNL280C_mature [endoplasmic reticulum]. YNL280C mature GLER COPI uncoating and fission Rer1p Ret2p Cop1p Sec27p Sec21p Bet1p, no gene assigned.
- YNL292W_peptide [cytoplasm] → YNL292W_peptide [nucleus]. Importing YNL292W into n, no gene assigned.
- YNL292W_subunit [nucleus] → YNL292W_subunit [cytoplasm]. export YNL292W subunit from n, no gene assigned.
- YNL315C_peptide [cytoplasm] → YNL315C_peptide [mitochondrion]. Importing YNL315C into m, no gene assigned.
- YNL315C_subunit [mitochondrion] → YNL315C_subunit [cytoplasm]. export YNL315C subunit from m, no gene assigned.
- 14 H2O [cytoplasm] + 14 ATP [cytoplasm] + YNL318C_translocate_3 [cytoplasm] → 14 H+ [cytoplasm] + 14 phosphate [cytoplasm] + 14 ADP [cytoplasm] + YNL318C [endoplasmic reticulum]. YNL318C_Post_translation_PSTA_sec_BIP_NEFS_complex, no gene assigned.
- 8 Ubiquitin_for_Transfer [cytoplasm] + YNL318C_misf_G5 [endoplasmic reticulum] → 8 Ubiquitin [cytoplasm] + YNL318C_misf_G6 [cytoplasm]. YNL318C_Survaliancecplx formation of misfoled protein_Yos9p_Hrd1p_Hrd3p, no gene assigned.
- YNL318C_COP_coated [endoplasmic reticulum] → YNL318C_COP_coated [cytoplasm]. YNL318C_COPII_common_ERGLA_Sec12p_Sar1p_Sec23p_Sec24p_Erv29p COPII formation, no gene assigned.
- H2O [cytoplasm] + GTP [cytoplasm] + YNL318C_COP_coated [cytoplasm] → H+ [cytoplasm] + phosphate [cytoplasm] + GDP [cytoplasm] + YNL318C [Golgi]. YNL318C_COPII_common_ERGLA_Ypt1p_Uso1p_bug1p_Bet3p_Bet5p_Trs20p_Trs23p_Trs31p_Trs33p COPII fusion, no gene assigned.
- H2O [cytoplasm] + GTP [cytoplasm] + YNL318C_mature [Golgi] → H+ [cytoplasm] + phosphate [cytoplasm] + GDP [cytoplasm] + YNL318C_folding [cell envelope]. YNL318C mature LDSV Arf1p Sec3p Sec5p Sec6p Sec8p Sec10p Sec15p Exo70p Exo84p Sec4p Chc1p Clc1p, no gene assigned.
- YNL318C_folding [cell envelope] → r_1135_5_complex [cytoplasm]. r_1135_5_complex_formation, no gene assigned.
- 22 H2O [cytoplasm] + 22 ATP [cytoplasm] + YNL325C_translocate_3 [cytoplasm] → 22 H+ [cytoplasm] + 22 phosphate [cytoplasm] + 22 ADP [cytoplasm] + YNL325C [endoplasmic reticulum]. YNL325C_Post_translation_PSTA_sec_BIP_NEFS_complex, no gene assigned.
- 8 Ubiquitin_for_Transfer [cytoplasm] + YNL325C_misf_G5 [endoplasmic reticulum] → 8 Ubiquitin [cytoplasm] + YNL325C_misf_G6 [cytoplasm]. YNL325C_Survaliancecplx formation of misfoled protein_Yos9p_Hrd1p_Hrd3p, no gene assigned.
- YNL325C_COP_coated [endoplasmic reticulum] → YNL325C_COP_coated [cytoplasm]. YNL325C_COPII_common_ERGLA_Sec12p_Sar1p_Sec23p_Sec24p_Erv29p COPII formation, no gene assigned.
- H2O [cytoplasm] + GTP [cytoplasm] + YNL325C_COP_coated [cytoplasm] → H+ [cytoplasm] + phosphate [cytoplasm] + GDP [cytoplasm] + YNL325C [Golgi]. YNL325C_COPII_common_ERGLA_Ypt1p_Uso1p_bug1p_Bet3p_Bet5p_Trs20p_Trs23p_Trs31p_Trs33p COPII fusion, no gene assigned.